ubiquinol-7 biosynthesis (prokaryotic) in Ectocarpus
Subsystem of 16bestgem Ectocarpus sp6 SP, a genome-scale metabolic model of Ectocarpus. It holds 3 reactions and 6 genes.

reaction | equation | compartment | EC | gene rule | PMID
RXN-9222 | all-trans-heptaprenyl diphosphate + 4-Hydroxybenzoate → 4-hydroxy-3-heptaprenylbenzoate + diphosphate | cytosol | - | (Ecto_sp6_S_contig7_16098_1) or (Ecto_sp6_S_contig45_12463_1) or (Ecto_sp6_S_contig45_12464_1) or (Ecto_sp6_S_contig7_16099_1) | -
2-heptaprenyl-6-methoxy-1,4-benzoquinone methyltransferase | S-adenosyl-L-methionine + 2-methoxy-6-all trans-heptaprenyl-1,4-benzoquinol → H+ + 6-methoxy-3-methyl-2-all-trans-heptaprenyl-1,4-benzoquinol + S-adenosyl-L-homocysteine | cytosol | - | Ecto_sp6_S_contig144_3789_1 | -
3-demethylubiquinone-7 3-O-methyltransferase | 3-demethylubiquinol-7 + S-adenosyl-L-methionine → H+ + ubiquinol-7 + S-adenosyl-L-homocysteine | cytosol | - | Ecto_sp6_S_contig26_7869_1 | -